Pathway: Galactose metabolism - Roseburia sp. 831b
KEGG pathway rose00052
Organism: Roseburia sp. 831b (Prokaryotes > Bacteria > Clostridia > Roseburia)
Projected from a reference pathway through KEGG orthologs, so not all of it need apply to this organism.
Only part of this genome's gene assignments is listed here.
Class: Metabolism > Carbohydrate metabolism

## Reactions
UDP-alpha-D-galactose <=> UDP-glucose. UDP-glucose <=> UDP-alpha-D-galactose (R00291, EC 5.1.3.2). Catalysed by UDP-glucose 4-epimerase: galE (BIV16_05095).

## Modules complete in this genome
UDP-Galf biosynthesis, UDP-Glc => UDP-Galf (M01004)
